Reactions with no subsystem in Pseudomonas aeruginosa (part 3 of 3)
Subsystem of Pseudomonas_aeruginosa_T6313_SEED_model (liaochen1988/Source_code_for_Pseudomonas_Metabolomics_Paper), a genome-scale metabolic model of Pseudomonas aeruginosa. It holds 424 reactions and 323 genes.

274. 4-methyl-3-hydroxy-hexanoyl-ACP hydro-lyase, EC 4.2.1.0
   4-methyl-3-hydroxy-hexanoyl-ACP → H2O + 4-methyl-trans-hex-2-enoyl-ACP  (cytosol_0)
   Genes: unknown gene

275. 4-methyl-trans-hex-2-enoyl-ACP:NAD+ oxidoreductase (A-specific), EC 1.3.1.0
   NADH + H+ + 4-methyl-trans-hex-2-enoyl-ACP → NAD + 4-methyl-hexanoyl-ACP  (cytosol_0)
   Genes: fig|287.6629.peg.3785

276. citrate hydroxymutase, EC 4.2.1.3
   Citrate ⇌ Isocitrate  (cytosol_0)
   Genes: unknown genes and fig|287.6629.peg.3900 and fig|287.6629.peg.4138 and (fig|287.6629.peg.4138 or fig|287.6629.peg.3900)

277. (S,S)-Butane-2,3-diol:NAD+ oxidoreductase
   NAD + (S,S)-2,3-Butanediol ⇌ NADH + H+ + (S)-Acetoin  (cytosol_0)
   Genes: fig|287.6629.peg.925

278. carbamate hydro-lyase, EC 4.2.1.104
   H2O + Cyanate → Carbamate  (cytosol_0)
   Genes: fig|287.6629.peg.3521

279. DNA replication
   → DNA replication  (cytosol_0)
   Genes: fig|287.6629.peg.6433 and fig|287.6629.peg.6016 and fig|287.6629.peg.4174 and (fig|287.6629.peg.2186 or fig|287.6629.peg.2187) and fig|287.6629.peg.1088 and fig|287.6629.peg.1979 and unknown genes and fig|287.6629.peg.4 and fig|287.6629.peg.4169 and fig|287.6629.peg.2 and fig|287.6629.peg.1947 and fig|287.6629.peg.1946 and unknown genes and (fig|287.6629.peg.5379 or fig|287.6629.peg.843) and (fig|287.6629.peg.2134 or fig|287.6629.peg.5381) and unknown gene and fig|287.6629.peg.1475 and fig|287.6629.peg.1 and unknown gene

280. ATP:guanidinoethyyl-methyl-phosphate phosphotransferase, EC 2.7.3.7
   ATP + Guanidinoethyl methyl phosphate ⇌ ADP + H+ + N'-Phosphoguanidinoethyl methyl phosphate  (cytosol_0)
   Genes: fig|287.6629.peg.6222

281. Sulfate adenyltransferase
   H2O + ATP + GTP + Sulfate ⇌ Phosphate + PPi + GDP + H+ + APS  (cytosol_0)
   Genes: fig|287.6629.peg.5248 and fig|287.6629.peg.5249

282. AMP sulfite thioredoxin disulfide oxidoreductaseadenosine 5 phosphosulfate forming, EC 1.8.4.10
   APS + trdrd → AMP + H+ + Sulfite + trdox  (cytosol_0)
   Genes: fig|287.6629.peg.3934 and unknown gene

283. O-Succinylbenzoyl-CoA 1,4-dihydroxy-2-naphthoate-lyase, EC 4.1.3.36
   Succinylbenzoyl-CoA → CoA + 1-4-Dihydroxy-2-naphthoate  (cytosol_0)
   Genes: fig|287.6629.peg.3566

284. N-Acyl-D-glucosamine 6-phosphate 2-epimerase, EC 5.1.3.9
   N-Acyl-D-mannosamine 6-phosphate ⇌ N-Acyl-D-glucosamine 6-phosphate  (cytosol_0)
   Genes: fig|287.6629.peg.4522

285. Deoxylimonate A-ring-lactonohydrolase, EC 3.1.1.46
   H2O + Deoxylimonate ⇌ H+ + Deoxylimononic acid D-ring-lactone  (cytosol_0)
   Genes: fig|287.6629.peg.384 or fig|287.6629.peg.1836

286. Methylenediurea aminohydrolase, EC 3.5.3.21
   H2O + Methylenediurea ⇌ NH3 + N-(Carboxyaminomethyl)urea  (cytosol_0)
   Genes: fig|287.6629.peg.4276

287. N-(Carboxyaminomethyl)urea aminohydrolase, EC 3.5.3.21
   2 H+ + N-(Carboxyaminomethyl)urea ⇌ CO2 + N-(Aminomethyl)urea  (cytosol_0)
   Genes: fig|287.6629.peg.4276

288. succinate dehyrdogenase
   FADH2 + Ubiquinone-8 → FAD + H+ + Ubiquinol-8  (cytosol_0)
   Genes: (fig|287.6629.peg.4113 and fig|287.6629.peg.4112) or fig|287.6629.peg.4115 or fig|287.6629.peg.4114

289. rxn03463, EC 2.4.99.8
   CMP-N-acetylneuraminate + GT1a ⇌ CMP + H+ + GQ1  (cytosol_0)
   Genes: fig|287.6629.peg.1037

290. ATP:nucleoside-phosphate phosphotransferase, EC 2.7.4.4
   ATP + Nucleoside phosphate ⇌ ADP + NDP  (cytosol_0)
   Genes: fig|287.6629.peg.6320

291. L-Serine hydro-lyase (adding homocysteine), EC 4.2.1.22
   L-Serine + Homocysteine ⇌ H2O + Cystathionine  (cytosol_0)
   Genes: fig|287.6629.peg.480 or fig|287.6629.peg.480

292. Formate:dihydrofolate ligase (ADP-forming), EC 6.3.4.17
   ATP + Formate + Dihydrofolate ⇌ ADP + Phosphate + 10-Formyldihydrofolate  (cytosol_0)
   Genes: fig|287.6629.peg.4748

293. O3 acetyl L serine thiosulfate 2 amino 2 carboxyethyltransferase reducing L cysteine forming, EC 2.5.1.47, 2.5.1.49
   H2S2O3 + O-Acetyl-L-serine + trdrd → Acetate + H+ + Sulfite + L-Cysteine + trdox  (cytosol_0)
   Genes: fig|287.6629.peg.2695

294. NADH:4-nitroquinoline-N-oxide oxidoreductase, EC 1.7.1.9
   2 NADH + 2 H+ + 4-Nitroquinoline 1-oxide ⇌ H2O + 2 NAD + 4-Hydroxyaminoquinoline N-oxide  (cytosol_0)
   Genes: fig|287.6629.peg.1734

295. NADPH:4-nitroquinoline-N-oxide oxidoreductase, EC 1.7.1.9
   2 NADPH + 2 H+ + 4-Nitroquinoline 1-oxide ⇌ H2O + 2 NADP + 4-Hydroxyaminoquinoline N-oxide  (cytosol_0)
   Genes: fig|287.6629.peg.1734

296. 1-(4-Hydroxyphenyl)-2-(methylamino)ethanol hydro-lyase, EC 4.2.1.88
   1-(4-Hydroxyphenyl)-2-(methylamino)ethanol ⇌ Methanamine + 4-Hydroxyphenylacetaldehyde  (cytosol_0)
   Genes: fig|287.6629.peg.1647

297. N-Methylhexanamide amidohydrolase, EC 3.5.1.39
   H2O + N-Methylhexanamide ⇌ Methanamine + Hexanoate  (cytosol_0)
   Genes: fig|287.6629.peg.3433 or fig|287.6629.peg.1497

298. rxn03185, EC 2.4.99.8
   CMP-N-acetylneuraminate + GD1a ⇌ CMP + H+ + GT1b  (cytosol_0)
   Genes: fig|287.6629.peg.1037

299. rxn02687, EC 1.1.1.379, 1.2.1.-
   NAD + (R)-Mandelate ⇌ NADH + H+ + Benzoylformate  (cytosol_0)
   Genes: fig|287.6629.peg.2023

300. reduced riboflavin NAD oxidoreductase, EC 1.5.1.30, 1.5.1.41
   NADH + 2 H+ + Riboflavin ⇌ NAD + Reduced riboflavin  (cytosol_0)
   Genes: fig|287.6629.peg.3890

301. NAD kinase (dTTP), EC 2.7.1.23
   NAD + TTP ⇌ NADP + H+ + dTDP  (cytosol_0)
   Genes: fig|287.6629.peg.2052

302. methionyl aminopeptidase
   H2O + gly-pro-L → Glycine + L-Proline  (cytosol_0)
   Genes: (fig|287.6629.peg.1458 or fig|287.6629.peg.1808 or fig|287.6629.peg.2655) or fig|287.6629.peg.1253 or fig|287.6629.peg.2057

303. FACOAL150(anteiso), EC 6.2.1.3
   ATP + CoA + fa4 → PPi + AMP + fa4coa  (cytosol_0)
   Genes: fig|287.6629.peg.1839 or fig|287.6629.peg.1223 or fig|287.6629.peg.3322 or fig|287.6629.peg.4079 or fig|287.6629.peg.1838

304. lactate oxidation, EC 1.1.2.3
   L-Lactate + Ubiquinone-8 → Pyruvate + Ubiquinol-8  (cytosol_0)
   Genes: fig|287.6629.peg.5723 or fig|287.6629.peg.3058

305. Biuret amidohydrolase, EC 3.5.1.84
   H2O + H+ + Biuret ⇌ CO2 + NH3 + Urea  (cytosol_0)
   Genes: fig|287.6629.peg.24 or fig|287.6629.peg.4596

306. uracil 5 carboxylate carboxy lyase uracil forming, EC 4.1.1.66
   H+ + Uracil 5-carboxylate ⇌ CO2 + Uracil  (cytosol_0)
   Genes: fig|287.6629.peg.5860

307. D ribose aldose ketose isomerase, EC 5.3.1.20
   D-Ribose ⇌ D-Ribulose  (cytosol_0)
   Genes: fig|287.6629.peg.2027

308. 14-methyl-trans-pentadec-2-enoyl-ACP:NAD+ oxidoreductase (A-specific), EC 1.3.1.0
   NADH + H+ + 14-methyl-trans-pentadec-2-enoyl-ACP → NAD + 14-methyl-pentadecanoyl-ACP  (cytosol_0)
   Genes: fig|287.6629.peg.3785

309. Undecaprenyl-diphospho-N-acetylmuramoyl-(N-acetylglucosamine)-, EC 6.3.1.2
   ATP + NH3 + Undecaprenyl-diphospho-N-acetylmuramoyl-(N-acetylglucosamine)-L-alanyl-D-glutamyl-L-lysyl-D-alanyl-D-alanine → ADP + Phosphate + H+ + Undecaprenyl-diphospho-N-acetylmuramoyl-(N-acetylglucosamine)-L-alanyl-D-glutaminyl-L-lysyl-D-alanyl-D-alanine  (cytosol_0)
   Genes: fig|287.6629.peg.6085

310. 10-methyl-trans-undec-2-enoyl-ACP:NAD+ oxidoreductase (A-specific), EC 1.3.1.0
   NADH + H+ + 10-methyl-trans-undec-2-enoyl-ACP → NAD + 10-methyl-undecanoyl-ACP  (cytosol_0)
   Genes: fig|287.6629.peg.3785

311. 6-methyl-trans-hept-2-enoyl-ACP:NAD+ oxidoreductase (A-specific), EC 1.3.1.0
   NADH + H+ + 6-methyl-trans-hept-2-enoyl-ACP → NAD + 6-methyl-heptanoyl-ACP  (cytosol_0)
   Genes: fig|287.6629.peg.3785

312. guanylate kinase (GMP:dATP)
   H+ + dATP + GMP ⇌ GDP + dADP  (cytosol_0)
   Genes: fig|287.6629.peg.6320

313. rxn03282, EC 1.1.1.1
   NAD + 5beta-Cholestane-3alpha,7alpha,26-triol ⇌ NADH + H+ + 3alpha,7alpha-Dihydroxy-5beta-cholestan-26-al  (cytosol_0)
   Genes: fig|287.6629.peg.6164 or fig|287.6629.peg.3458 or fig|287.6629.peg.4569 or fig|287.6629.peg.3586 or fig|287.6629.peg.3170 or fig|287.6629.peg.6414

314. acyl-CoA dehydrogenase (octanoyl-CoA)
   NADH + H+ + (2E)-Octenoyl-CoA → NAD + Octanoyl-CoA  (cytosol_0)
   Genes: fig|287.6629.peg.2878 or fig|287.6629.peg.3112

315. RNA transcription
   → RNA transcription  (cytosol_0)
   Genes: unknown gene and fig|287.6629.peg.1668 and fig|287.6629.peg.716 and fig|287.6629.peg.6563 and unknown gene and fig|287.6629.peg.4989 and fig|287.6629.peg.837 and unknown genes and fig|287.6629.peg.805 and unknown gene and fig|287.6629.peg.806 and fig|287.6629.peg.5697

316. rxn02260, EC 3.1.2.4, 6.2.1.-
   ADP + Phosphate + 3-Hydroxypropanoyl-CoA ⇌ ATP + CoA + H+ + Hydracrylic acid  (cytosol_0)
   Genes: fig|287.6629.peg.5016

317. (5Z,8Z,11Z,14Z,17Z)-eicosapentaenoate delta8,11-delta7,9-isomerase, EC 5.3.3.13
   Eicosapentaenoic acid ⇌ (5Z,7E,9E,14Z,17Z)-Eicosapentaenoate  (cytosol_0)
   Genes: fig|287.6629.peg.3680 or fig|287.6629.peg.860

318. Ferrocytochrome-c:oxygen oxidoreductase, EC 1.7.2.1, 1.9.3.1
   O2 + 4 H+ + 4 Cytochrome c2+ ⇌ 2 H2O + 4 Cytochrome c3+  (cytosol_0)
   Genes: fig|287.6629.peg.120 or fig|287.6629.peg.121 or fig|287.6629.peg.123

319. aldehyde dehydrogenase (aminoacetaldehyde, NAD)
   H2O + NAD + Aminoacetaldehyde → NADH + Glycine + 2 H+  (cytosol_0)
   Genes: fig|287.6629.peg.6295 or fig|287.6629.peg.3594 or fig|287.6629.peg.1058 or fig|287.6629.peg.240 or fig|287.6629.peg.445 or fig|287.6629.peg.1620 or fig|287.6629.peg.887 or fig|287.6629.peg.3451

320. aminopeptidase, EC 3.4.13.18
   H2O + Ala-Leu → L-Alanine + L-Leucine  (cytosol_0)
   Genes: (fig|287.6629.peg.1458 or fig|287.6629.peg.1808 or fig|287.6629.peg.2655) or fig|287.6629.peg.1253 or fig|287.6629.peg.2057

321. Styrene-oxide isomerase, EC 5.3.99.7
   Styrene oxide ⇌ alpha-Tolualdehyde  (cytosol_0)
   Genes: fig|287.6629.peg.2246

322. 3',5'-Cyclic-nucleotide 5'-nucleotidohydrolase, EC 3.1.4.17
   H2O + 3',5'-Cyclic nucleotide ⇌ Nucleoside 5'-phosphate  (cytosol_0)
   Genes: fig|287.6629.peg.5929

323. Feruloyl-CoA:quinate O-(hydroxycinnamoyl)transferase, EC 2.3.1.99
   Quinate + Feruloyl-CoA ⇌ CoA + O-Feruloylquinate  (cytosol_0)
   Genes: fig|287.6629.peg.4807

324. Secondary_alcohol:NAD+ oxidoreductase, EC 1.1.1.1
   NAD + Secondary alcohol ⇌ NADH + H+ + Ketone  (cytosol_0)
   Genes: fig|287.6629.peg.6164 or fig|287.6629.peg.3458 or fig|287.6629.peg.4569 or fig|287.6629.peg.3170 or fig|287.6629.peg.6414 or fig|287.6629.peg.3586

325. acyl-CoA dehydrogenase (tetradecanoyl-CoA)
   NADH + H+ + (2E)-Tetradecenoyl-CoA → NAD + Myristoyl-CoA  (cytosol_0)
   Genes: fig|287.6629.peg.3112 or fig|287.6629.peg.2878

326. FACOAL170(anteiso), EC 6.2.1.3
   ATP + CoA + fa12 → PPi + AMP + fa12coa  (cytosol_0)
   Genes: fig|287.6629.peg.1838 or fig|287.6629.peg.4079 or fig|287.6629.peg.3322 or fig|287.6629.peg.1839 or fig|287.6629.peg.1223

327. Protein biosynthesis
   → Protein biosynthesis  (cytosol_0)
   Genes: fig|287.6629.peg.1367 and fig|287.6629.peg.4761 and fig|287.6629.peg.5693 and fig|287.6629.peg.6017 and fig|287.6629.peg.13 and fig|287.6629.peg.811 and fig|287.6629.peg.5483 and fig|287.6629.peg.823 and (fig|287.6629.peg.940 or fig|287.6629.peg.794) and fig|287.6629.peg.815 and fig|287.6629.peg.1250 and fig|287.6629.peg.2664 and fig|287.6629.peg.5894 and fig|287.6629.peg.835 and fig|287.6629.peg.5291 and fig|287.6629.peg.820 and fig|287.6629.peg.807 and fig|287.6629.peg.2662 and fig|287.6629.peg.2006 and fig|287.6629.peg.23 and fig|287.6629.peg.4824 and fig|287.6629.peg.819 and fig|287.6629.peg.836 and (fig|287.6629.peg.6015 or fig|287.6629.peg.1514) and fig|287.6629.peg.5488 and fig|287.6629.peg.2176 and fig|287.6629.peg.814 and fig|287.6629.peg.5245 and fig|287.6629.peg.803 and fig|287.6629.peg.5238 and fig|287.6629.peg.828 and fig|287.6629.peg.6300 and fig|287.6629.peg.818 and fig|287.6629.peg.827 and fig|287.6629.peg.6564 and fig|287.6629.peg.1286 and fig|287.6629.peg.802 and fig|287.6629.peg.2665 and fig|287.6629.peg.14 and fig|287.6629.peg.1640 and fig|287.6629.peg.829 and fig|287.6629.peg.821 and unknown gene and fig|287.6629.peg.816 and fig|287.6629.peg.5893 and fig|287.6629.peg.5891 and fig|287.6629.peg.808 and fig|287.6629.peg.1415 and fig|287.6629.peg.3891 and fig|287.6629.peg.834 and fig|287.6629.peg.5480 and fig|287.6629.peg.1370 and fig|287.6629.peg.1090 and fig|287.6629.peg.719 and fig|287.6629.peg.817 and fig|287.6629.peg.5290 and unknown gene and fig|287.6629.peg.1459 and fig|287.6629.peg.826 and fig|287.6629.peg.813 and fig|287.6629.peg.2666 and unknown gene and fig|287.6629.peg.838 and fig|287.6629.peg.822 and fig|287.6629.peg.2667 and (fig|287.6629.peg.322 or fig|287.6629.peg.2796) and fig|287.6629.peg.825 and fig|287.6629.peg.831 and fig|287.6629.peg.5292 and fig|287.6629.peg.5239 and fig|287.6629.peg.824 and fig|287.6629.peg.830 and fig|287.6629.peg.812 and fig|287.6629.peg.5487 and fig|287.6629.peg.1477 and (fig|287.6629.peg.833 or fig|287.6629.peg.1515) and fig|287.6629.peg.6299

328. ATP:anthranilate N-adenylyltransferase, EC 2.7.7.55
   ATP + Anthranilate ⇌ PPi + H+ + N-Adenylylanthranilate  (cytosol_0)
   Genes: fig|287.6629.peg.1457

329. L valine carboxy lyase 2 methylpropanamine forming, EC 4.1.1.14
   H+ + L-Valine ⇌ CO2 + Isobutylamine  (cytosol_0)
   Genes: fig|287.6629.peg.4214

330. Lysophospholipase L2 (2-acylglycerophosphoglycerol, n-C14:1), EC 3.1.1.5
   H2O + 2-Acyl-sn-glycero-3-phosphoglycerol tetradec-7-enoyl → H+ + Glycerophosphoglycerol + tetradecenoate  (cytosol_0)
   Genes: fig|287.6629.peg.384 or fig|287.6629.peg.1836

331. acyl-CoA dehydrogenase (hexadecanoyl-CoA)
   NADH + H+ + (2E)-Hexadecenoyl-CoA → NAD + Palmitoyl-CoA  (cytosol_0)
   Genes: fig|287.6629.peg.2878 or fig|287.6629.peg.3112

332. Adenosine 3 5 bisphosphate 3 phosphohydrolase, EC 3.1.3.7
   H2O + Adenosine 3-5-bisphosphate → Phosphate + AMP  (cytosol_0)
   Genes: fig|287.6629.peg.6152

333. acyl-CoA dehydrogenase (decanoyl-CoA)
   NADH + H+ + (2E)-Decenoyl-CoA → NAD + Decanoyl-CoA  (cytosol_0)
   Genes: fig|287.6629.peg.2878 or fig|287.6629.peg.3112

334. UDPglucosamine 4-epimerase, EC 5.1.3.16
   UDP-glucosamine ⇌ UDP-galactosamine  (cytosol_0)
   Genes: fig|287.6629.peg.4412 or fig|287.6629.peg.1011 or fig|287.6629.peg.1997

335. L-lysine:oxygen 6-oxidoreductase (deaminating), EC 1.4.3.20
   H2O + O2 + L-Lysine ⇌ NH3 + H2O2 + 2-Aminoadipate 6-semialdehyde  (cytosol_0)
   Genes: fig|287.6629.peg.4442

336. 2-Oxoaldehyde:NAD+ 2-oxidoreductase, EC 1.2.1.23
   H2O + NAD + 2-Oxoaldehyde ⇌ NADH + 2 H+ + 2-Oxo acid  (cytosol_0)
   Genes: fig|287.6629.peg.4457 or fig|287.6629.peg.3355

337. ATP:erythritol 4-phosphotransferase, EC 2.7.1.27
   ATP + Phycite ⇌ ADP + D-Erythritol 4-phosphate  (cytosol_0)
   Genes: fig|287.6629.peg.1536 or fig|287.6629.peg.2120 or fig|287.6629.peg.1539

338. rxn04132
   H2O + 5-Hydroxyisourate → CO2 + H+ + (R)-Allantoin  (cytosol_0)
   Genes: unknown gene

339. ATP:viomycin O-phosphotransferase, EC 2.7.1.103
   ATP + Viomycin ⇌ ADP + H+ + O-Phosphoviomycin  (cytosol_0)
   Genes: fig|287.6629.peg.1512

340. Se-Adenosylselenohomocysteine hydrolase, EC 3.3.1.1
   H2O + Se-Adenosylselenohomocysteine ⇌ Adenosine + Selenohomocysteine  (cytosol_0)
   Genes: fig|287.6629.peg.4016 or fig|287.6629.peg.1237 or fig|287.6629.peg.2077

341. L-Serine hydro-lyase (adding homocysteine), EC 4.2.1.22
   L-Serine + Selenohomocysteine ⇌ H2O + Selenocystathionine  (cytosol_0)
   Genes: fig|287.6629.peg.480

342. D mannose 6 phosphate aldose ketose isomerase, EC 5.3.1.8
   D-mannose-6-phosphate ⇌ D-fructose-6-phosphate  (cytosol_0)
   Genes: fig|287.6629.peg.6443 or fig|287.6629.peg.2946 or fig|287.6629.peg.1614 or fig|287.6629.peg.1571

343. ADP:D-fructose-6-phosphate 1-phosphotransferase, EC 2.7.1.146
   ADP + D-fructose-6-phosphate ⇌ AMP + 2 H+ + D-fructose-1,6-bisphosphate  (cytosol_0)
   Genes: fig|287.6629.peg.3631

344. ATP:D-fructose 6-phosphotransferase, EC 2.7.1.1, 2.7.1.4
   ATP + D-Fructose ⇌ ADP + H+ + D-fructose-6-phosphate  (cytosol_0)
   Genes: fig|287.6629.peg.3098

345. D glucose 6 phosphate aldose ketose isomerase, EC 5.3.1.9
   D-glucose-6-phosphate ⇌ D-fructose-6-phosphate  (cytosol_0)
   Genes: fig|287.6629.peg.5683

346. Lysophospholipase L2 (2-acylglycerophosphoethanolamine, n-C14:1), EC 3.1.1.5
   H2O + 2-Acyl-sn-glycero-3-phosphoethanolamine tetradec-7-enoyl → H+ + Glycerophosphoethanolamine + tetradecenoate  (cytosol_0)
   Genes: fig|287.6629.peg.384 or fig|287.6629.peg.1836

347. NAD+:peptide-diphthamide N-(ADP-D-ribosyl)transferase, EC 2.4.2.36
   NAD + Diphthamide ⇌ H+ + Nicotinamide + EF-2 N-(ADP-D-ribosyl)diphthamide  (cytosol_0)
   Genes: fig|287.6629.peg.2395 or fig|287.6629.peg.5333

348. DNA-6-O-methylguanine:protein-L-cysteine S-methyltransferase, EC 2.1.1.63
   Protein L-cysteine + DNA containing 6-O-methylguanine ⇌ Protein S-methyl-L-cysteine + DNA containing guanine  (cytosol_0)
   Genes: fig|287.6629.peg.2324

349. cyclic-imide amidohydrolase (decyclicizing), EC 3.5.2.16
   H2O + Maleimide ⇌ H+ + Maleamate  (cytosol_0)
   Genes: fig|287.6629.peg.524

350. ATP:protein-L-histidine N(pi)-phosphotransferase, EC 2.7.13.1
   ATP + Protein histidine ⇌ ADP + H+ + Protein N-pros-phosphohistidine  (cytosol_0)
   Genes: fig|287.6629.peg.4895 or fig|287.6629.peg.2382

351. FACOAL140(ISO), EC 6.2.1.3
   ATP + CoA + fa1 → PPi + AMP + fa1coa  (cytosol_0)
   Genes: fig|287.6629.peg.1838 or fig|287.6629.peg.1839 or fig|287.6629.peg.1223 or fig|287.6629.peg.4079 or fig|287.6629.peg.3322

352. Dimethylallyl-diphosphate:aspulvinone-E dimethylallyltransferase, EC 2.5.1.35
   2 DMAPP + Aspulvinone E ⇌ 2 PPi + 2 H+ + Aspulvinone H  (cytosol_0)
   Genes: fig|287.6629.peg.6343

353. rxn06750, EC 2.4.99.8
   CMP-N-acetylneuraminate + GM2 ⇌ CMP + H+ + GD2  (cytosol_0)
   Genes: fig|287.6629.peg.1037

354. malonate carboxy lyase biotin independentbiotin dependent, EC 4.1.1.88, 4.1.1.89
   H+ + Malonate → CO2 + Acetate  (cytosol_0)
   Genes: fig|287.6629.peg.232 and unknown gene and fig|287.6629.peg.228 and unknown genes and fig|287.6629.peg.231 and fig|287.6629.peg.230

355. 3,4-dihydroxy-L-phenylalanine:oxygen oxidoreductase (deaminating), EC 1.13.12.15
   O2 + 2 L-Dopa ⇌ 2 NH3 + 2 3-(3,4-Dihydroxyphenyl)pyruvate  (cytosol_0)
   Genes: fig|287.6629.peg.874

356. 4-methyl-trans-pent-2-enoyl-ACP:NAD+ oxidoreductase (A-specific), EC 1.3.1.0
   NADH + H+ + 4-methyl-trans-pent-2-enoyl-ACP → NAD + 4-methyl-pentanoyl-ACP  (cytosol_0)
   Genes: fig|287.6629.peg.3785

357. 12-methyl-trans-tridec-2-enoyl-ACP:NAD+ oxidoreductase (A-specific), EC 1.3.1.0
   NADH + H+ + 12-methyl-trans-tridec-2-enoyl-ACP → NAD + 12-methyl-tridecanoyl-ACP  (cytosol_0)
   Genes: fig|287.6629.peg.3785

358. [Protein]-L-serine epimerase, EC 5.1.1.16
   Protein serine ⇌ [Protein]-D-serine  (cytosol_0)
   Genes: fig|287.6629.peg.5591

359. FACOAL170(ISO), EC 6.2.1.3
   ATP + CoA + fa11 → PPi + AMP + fa11coa  (cytosol_0)
   Genes: fig|287.6629.peg.1838 or fig|287.6629.peg.4079 or fig|287.6629.peg.3322 or fig|287.6629.peg.1839 or fig|287.6629.peg.1223

360. cyclic 2,3-diphosphoglycerate synthase, EC 4.6.1.-
   ATP + DPG ⇌ ADP + Phosphate + H+ + cDPG  (cytosol_0)
   Genes: fig|287.6629.peg.1488

361. CMP N acetylneuraminate alpha N acetylneuraminyl 2 3 beta D galactoside alpha 2 8 N acetylneuraminyltransferase, EC 2.4.99.8
   CMP-N-acetylneuraminate + alpha-N-Acetylneuraminyl-2,3-beta-D-galactosyl-R ⇌ CMP + H+ + alpha-N-Acetylneuraminyl-2,8-alpha-N-acetylneuraminyl-2,3-beta-D- galactosyl-R  (cytosol_0)
   Genes: fig|287.6629.peg.1037

362. Lysophospholipase L1 (2-acylglycerophosphoethanolamine, n-C18:0) (periplasm), EC 3.1.1.5
   H2O + H+ + L-2-Lysophosphatidylethanolamine → Glycerophosphoethanolamine + ocdca  (cytosol_0)
   Genes: fig|287.6629.peg.1836 or fig|287.6629.peg.384

363. Acetyl-CoA:chloramphenicol O3-acetyltransferase, EC 2.3.1.28
   Acetyl-CoA + Chloramphenicol ⇌ CoA + Chloramphenicol 3-acetate  (cytosol_0)
   Genes: fig|287.6629.peg.470

364. S-Methyl-3-phospho-1-thio-D-glycerate phosphohydrolase, EC 3.1.3.14
   H2O + S-Methyl-3-phospho-1-thio-D-glycerate ⇌ Phosphate + H+ + S-Methyl-1-thio-D-glycerate  (cytosol_0)
   Genes: fig|287.6629.peg.78 or fig|287.6629.peg.750

365. Lysolecithin 2,3-acylmutase, EC 5.4.1.1
   3-Lysolecithin ⇌ 2-Lysolecithin  (cytosol_0)
   Genes: fig|287.6629.peg.5701

366. FACOAL150(ISO), EC 6.2.1.3
   ATP + CoA + fa3 → PPi + AMP + fa3coa  (cytosol_0)
   Genes: fig|287.6629.peg.1223 or fig|287.6629.peg.1839 or fig|287.6629.peg.4079 or fig|287.6629.peg.3322 or fig|287.6629.peg.1838

367. Dihydrolipoamide:NAD+ oxidoreductase, EC 1.8.1.4
   NAD + Dihydrolipoamide ⇌ NADH + H+ + Lipoamide  (cytosol_0)
   Genes: fig|287.6629.peg.5786 or fig|287.6629.peg.4109

368. 2 oxoglutarate dihydrolipoyllysine residue succinyltransferase lipoyllysine 2 oxidoreductase decarboxylating acceptor succinylating, EC 1.2.4.2
   2-Oxoglutarate + H+ + Lipoamide ⇌ CO2 + S-Succinyldihydrolipoamide  (cytosol_0)
   Genes: fig|287.6629.peg.6279

369. UDPgalactose D galactosyl 1 4 beta D glucosyl R beta 1 3 galactosyltransferase, EC 2.4.1.179
   UDP-galactose + D-Galactosyl-1,4-beta-D-glucosyl-R ⇌ UDP + D-Galactosyl-1,3-beta-D-galactosyl-1,4-beta-D-glucosyl-R  (cytosol_0)
   Genes: fig|287.6629.peg.1472

370. Lysophospholipase L2 (2-acylglycerophosphotidate, n-C14:1), EC 3.1.1.5
   H2O + 2-tetradec-7-enoyl-sn-glycerol 3-phosphate → 2 H+ + Glycerol-3-phosphate + tetradecenoate  (cytosol_0)
   Genes: fig|287.6629.peg.384 or fig|287.6629.peg.1836

371. 8-methyl-trans-non-2-enoyl-ACP:NAD+ oxidoreductase (A-specific), EC 1.3.1.0
   NADH + H+ + 8-methyl-trans-non-2-enoyl-ACP → NAD + 8-methyl-nonanoyl-ACP  (cytosol_0)
   Genes: fig|287.6629.peg.3785

372. Undecaprenyl-diphospho-N-acetylmuramoyl-(N-acetylglucosamine)-, EC 6.3.1.2
   ATP + NH3 + Undecaprenyl-diphospho-N-acetylmuramoyl--N-acetylglucosamine-L-ala-D-glu-meso-2-6-diaminopimeloyl-D-ala-D-ala → ADP + Phosphate + H+ + Undecaprenyl-diphospho-N-acetylmuramoyl-(N-acetylglucosamine)-L-alanyl-D-glutaminyl-meso-2,6-diaminopimeloyl-D-alanyl-D-alanine  (cytosol_0)
   Genes: fig|287.6629.peg.6085

373. acyl-CoA dehydrogenase (dodecanoyl-CoA)
   NADH + H+ + (2E)-Dodecenoyl-CoA → NAD + Lauroyl-CoA  (cytosol_0)
   Genes: fig|287.6629.peg.2878 or fig|287.6629.peg.3112

374. adenylate kinase (Inorganic triphosphate)
   AMP + Triphosphate ⇌ ADP + PPi  (cytosol_0)
   Genes: fig|287.6629.peg.1429

375. rxn04133
   H2O + 5-Hydroxyisourate → CO2 + H+ + Allantoin  (cytosol_0)
   Genes: unknown gene

376. Nitrogen:(NAD) oxidoreductase (N2O-forming), EC 1.7.99.6
   NADH + H+ + Nitrous oxide → H2O + NAD + N2  (cytosol_0)
   Genes: fig|287.6629.peg.1734

377. Acetamide amidohydrolase, EC 3.5.1.4
   H2O + Acetamide → NH3 + Acetate  (cytosol_0)
   Genes: fig|287.6629.peg.1764 or fig|287.6629.peg.1291 or fig|287.6629.peg.1517

378. hydrogen peroxide reductase (thioredoxin), EC 1.11.1.-
   H2O2 + trdrd → 2 H2O + trdox  (cytosol_0)
   Genes: fig|287.6629.peg.2959 or fig|287.6629.peg.4872 or fig|287.6629.peg.6220

379. protein dithiol NADP oxidoreductase, EC 1.8.1.8
   NADP + Protein dithiol ⇌ NADPH + H+ + Protein disulfide  (cytosol_0)
   Genes: fig|287.6629.peg.2958 or fig|287.6629.peg.5803

380. Ferredoxin:NADP+ oxidoreductase, EC 1.18.1.2
   NADP + H+ + Reducedferredoxin ⇌ NADPH + Oxidizedferredoxin  (cytosol_0)
   Genes: fig|287.6629.peg.5539 or fig|287.6629.peg.1729

381. trans-Octodec-2-enoyl-ACP:NAD+ oxidoreductase (A-specific), EC 1.3.1.0
   NADH + H+ + trans-Octodec-2-enoyl-ACP → NAD + Octodecanoyl-ACP  (cytosol_0)
   Genes: fig|287.6629.peg.3785

382. 10 Hydroxystearate 10 hydro lyase, EC 4.2.1.53
   (R)-10-Hydroxystearate ⇌ H2O + Oleate  (cytosol_0)
   Genes: fig|287.6629.peg.2261

383. rxn06759, EC 2.4.99.8
   CMP-N-acetylneuraminate + GM1 ⇌ CMP + H+ + GD1b  (cytosol_0)
   Genes: fig|287.6629.peg.1037

384. 3-Hydroxy-2-methylpropanoyl-CoA hydrolase, EC 3.1.2.4
   H2O + 3-Hydroxyisobutyryl-CoA ⇌ CoA + 2 H+ + 3-Hydroxyisobutyrate  (cytosol_0)
   Genes: fig|287.6629.peg.5016

385. 3-Hydroxy-2-methylpropanoate:NAD+ oxidoreductase, EC 1.1.1.31
   NAD + 3-Hydroxyisobutyrate ⇌ NADH + H+ + 3-Oxo-2-methylpropanoate  (cytosol_0)
   Genes: (fig|287.6629.peg.5017 or fig|287.6629.peg.1549) or (fig|287.6629.peg.4067 or fig|287.6629.peg.6166 or fig|287.6629.peg.3954 or fig|287.6629.peg.2876 or fig|287.6629.peg.2131) or (fig|287.6629.peg.1549 or fig|287.6629.peg.5017)

386. 2-Methyl-3-oxopropanoate:NAD+ oxidoreductase (CoA-propanoylating), EC 1.2.1.27
   NAD + CoA + 3-Oxo-2-methylpropanoate ⇌ NADH + CO2 + Propionyl-CoA  (cytosol_0)
   Genes: fig|287.6629.peg.1548 or fig|287.6629.peg.5013

387. 2 dehydropantoate formaldehyde lyase 3 methyl 2 oxobutanoate forming, EC 2.1.2.11, 4.1.2.12
   2-Dehydropantoate ⇌ Formaldehyde + 3-Methyl-2-oxobutanoate  (cytosol_0)
   Genes: fig|287.6629.peg.5812

388. formaldehyde:NAD+ oxidoreductase (mycothiol-formylating), EC 1.2.1.-, 1.2.1.66
   NAD + Formaldehyde + Mycothiol ⇌ NADH + H+ + S-Formylmycothiol  (cytosol_0)
   Genes: fig|287.6629.peg.2023

389. Amylomaltase (maltohexaose), EC 2.4.1.25
   Maltose + Maltohexaose ⇌ D-Glucose + Maltoheptaose  (cytosol_0)
   Genes: fig|287.6629.peg.3408

390. D glucose aldose ketose isomerase, EC 5.3.1.5
   D-Glucose ⇌ D-Fructose  (cytosol_0)
   Genes: fig|287.6629.peg.5683

391. 4-(phosphonooxy)threonine:NAD oxidoreductase, EC 1.1.1.262
   NAD + 4-(Phosphonooxy)-threonine ⇌ NADH + CO2 + 3-Amino-2-oxopropyl phosphate  (cytosol_0)
   Genes: fig|287.6629.peg.3360 or fig|287.6629.peg.733

392. rxn11584, EC 3.1.8.1
   H2O + Aryl dialkyl phosphate ⇌ H+ + Phenol + Dialkyl phosphate  (cytosol_0)
   Genes: fig|287.6629.peg.4251

393. trans-hexaprenyltranstransferase, EC 2.5.1.-, 2.5.1.30
   Isopentenyldiphosphate + all-trans-Hexaprenyl diphosphate → H+ + PPi + all-trans-Heptaprenyl diphosphate  (cytosol_0)
   Genes: unknown gene

394. rxn12008, EC 2.5.1.-
   Isopentenyldiphosphate + all-trans-Heptaprenyl diphosphate → H+ + PPi + Farnesylfarnesylgeraniol  (cytosol_0)
   Genes: unknown gene

395. 4-amino-5-hydroxymethyl-2-methylpyrimidine synthetase
   H2O + AIR → Phosphate + Toxopyrimidine + H+ + Glycolaldehyde + 0.5 O2  (cytosol_0)
   Genes: unknown gene

396. menaquinone biosynthesis protein related, EC 2.5.1.64, 4.1.1.71, 4.1.3.-
   2-Oxoglutarate + Isochorismate + H+ → CO2 + Pyruvate + SHCHC  (cytosol_0)
   Genes: unknown gene

397. NCAIR synthetase and NCAIR mutase
   H2CO3 + ATP + AIR → 5'-Phosphoribosyl-4-carboxy-5-aminoimidazole + ADP + Phosphate + H+  (cytosol_0)
   Genes: unknown gene

398. 2C methyl D erythritol 2 4 cyclodiphosphate dehydratase
   NADH + H+ + 2-C-methyl-D-erythritol2-4-cyclodiphosphate → H2O + NAD + 1-Hydroxy-2-methyl-2-butenyl 4-diphosphate  (cytosol_0)
   Genes: unknown gene

399. 2-octaprenylphenol hydroxylase
   2 2-Octaprenylphenol + O2 → 2 2-Octaprenyl-6-hydroxyphenol  (cytosol_0)
   Genes: unknown gene

400. S-Adenosyl-L-methionine hydrolase, EC 3.3.1.2
   L-Homoserine + 5-Methylthioadenosine + H+ → H2O + S-Adenosyl-L-methionine  (cytosol_0)
   Genes: unknown gene

401. Biotin synthase, EC 2.8.1.6
   S-Adenosyl-L-methionine + S + Dethiobiotin → L-Methionine + H+ + BIOT + 5'-Deoxyadenosine  (cytosol_0)
   Genes: fig|287.6629.peg.587

402. Biotin:apo-[propionyl-CoA:carbon-dioxide ligase (ADP-forming)], EC 6.3.4.10
   ATP + BIOT + Apo-[propionyl-CoA-carboxylase (ATP-hydrolysing)] ⇌ PPi + AMP + H+ + Holo-[propionyl-CoA-carboxylase (ATP-hydrolysing)]  (cytosol_0)
   Genes: fig|287.6629.peg.3402 or fig|287.6629.peg.581

403. Methyltransferase, EC 2.1.1.-
   S-Adenosyl-L-methionine + Tetrahydropteroyltri-L-glutamate → S-Adenosyl-homocysteine + H+ + 5-Methyltetrahydropteroyltri-L-glutamate  (cytosol_0)
   Genes: fig|287.6629.peg.3653

404. 2-octaprenyl-6-methoxyphenol hydroxylase
   O2 + 2-Octaprenyl-6-methoxyphenol → 2-Octaprenyl-6-methoxy-1,4-benzoquinone + H2O  (cytosol_0)
   Genes: unknown gene

405. LPS heptose kinase I (LPS core synthesis)
   heptosyl-heptosyl-kdo2-lipidA + ATP → ADP + phospho-heptosyl-heptosyl-kdo2-lipidA + 4 H+  (cytosol_0)
   Genes: unknown gene

406. heptosyltransferase III (LPS core synthesis)
   phospho-heptosyl-heptosyl-kdo2-lipidA + ADP-L-glycero-D-manno-heptose → heptosyl-phospho-heptosyl-heptosyl-kdo2-lipidA + ADP  (cytosol_0)
   Genes: unknown gene

407. LPS heptose kinase II (LPS core synthesis)
   ATP + heptosyl-phospho-heptosyl-heptosyl-kdo2-lipidA → H+ + phospho-heptosyl-phospho-heptosyl-heptosyl-kdo2-lipidA + ADP  (cytosol_0)
   Genes: unknown gene

408. 3-deoxy-D-manno-octulosonic acid transferase III (LPS core biosynthesis)
   CMP-KDO + phospho-heptosyl-phospho-heptosyl-heptosyl-kdo2-lipidA → kdo-phospho-heptosyl-phospho-heptosyl-heptosyl-kdo2-lipidA + CMP + H+  (cytosol_0)
   Genes: unknown gene

409. rhamnosyltransferase I (LPS core biosynthesis)
   kdo-phospho-heptosyl-phospho-heptosyl-heptosyl-kdo2-lipidA + dTDP-rhamnose + 4 H+ → dTDP + inner core oligosaccharide lipid A  (cytosol_0)
   Genes: unknown gene

410. glucosyltransferase I (LPS core synthesis)
   UDP-glucose + inner core oligosaccharide lipid A ⇌ UDP + 4 H+ + glucosyl-inner core oligosaccharide lipid A  (cytosol_0)
   Genes: fig|287.6629.peg.5974

411. galactosyltransferase I (LPS core synthesis)
   UDP-glucose + glucosyl-inner core oligosaccharide lipid A → UDP + galactosyl-glucosyl-inner core oligosaccharide lipid A  (cytosol_0)
   Genes: unknown gene

412. glucosyltransferase II (LPS core synthesis)
   UDP-glucose + galactosyl-glucosyl-inner core oligosaccharide lipid A → glucosyl-galactosyl-glucosyl-inner core oligosaccharide lipid A + UDP  (cytosol_0)
   Genes: unknown gene

413. glucosyltransferase III (LPS core synthesis)
   glucosyl-galactosyl-glucosyl-inner core oligosaccharide lipid A + UDP-glucose → glucosyl-glucosyl-galactosyl-glucosyl-inner core oligosaccharide lipid A + UDP  (cytosol_0)
   Genes: unknown gene

414. heptosyltransferase IV (LPS core synthesis)
   ADP-L-glycero-D-manno-heptose + glucosyl-glucosyl-galactosyl-glucosyl-inner core oligosaccharide lipid A → core oligosaccharide lipid A + ADP  (cytosol_0)
   Genes: unknown gene

415. L-aminoadipate-semialdehyde dehydrogenase (NADH)
   ATP + L-2-Aminoadipate + NADH → NAD + 2-Aminoadipate 6-semialdehyde + AMP + PPi  (cytosol_0)
   Genes: unknown gene

416. Malonyl-CoA:anthranilate N-malonyltransferase, EC 2.3.1.113
   Malonyl-CoA + Anthranilate ⇌ CoA + N-Malonylanthranilate  (cytosol_0)
   Genes: fig|287.6629.peg.1449

417. Branched chain acyl CoA dehydrogenase, EC 1.3.99.12
   FADH2 + Tiglyl-CoA → FAD + H+ + 2-Methylbutyryl-CoA  (cytosol_0)
   Genes: fig|287.6629.peg.5014

418. (S)-2-methylbutanoyl-CoA:oxygen 2,3-oxidoreductase, EC 1.3.99.2
   O2 + 2 2-Methylbutyryl-CoA → 2 H2O + 2 Tiglyl-CoA  (cytosol_0)
   Genes: fig|287.6629.peg.2878 or fig|287.6629.peg.3112

419. biotin-carboxyl-carrier-protein:carbon-dioxide ligase (ADP-forming), EC 6.3.4.14
   ATP + H2CO3 + Holo-[carboxylase] ⇌ ADP + Phosphate + H+ + Carboxybiotin-carboxyl-carrier protein  (cytosol_0)
   Genes: fig|287.6629.peg.795 and fig|287.6629.peg.5806 and fig|287.6629.peg.5805 and unknown gene

420. Acetyl-CoA:carbon-dioxide ligase (ADP-forming), EC 6.4.1.2
   Acetyl-CoA + Carboxybiotin-carboxyl-carrier protein → Malonyl-CoA + Holo-[carboxylase]  (cytosol_0)
   Genes: fig|287.6629.peg.2028 and fig|287.6629.peg.1476

421. Malonyl-CoA:3,4-dichloroaniline N-malonyltransferase, EC 2.3.1.114
   Malonyl-CoA + 3,4-Dichloroaniline ⇌ CoA + N-(3,4-Dichlorophenyl)-malonamate  (cytosol_0)
   Genes: fig|287.6629.peg.5784

422. b-ketoacyl synthetase (n-C18:1)
   15 NADPH + 22 H+ + Acetyl-CoA + 8 Malonyl-CoA → 15 NADP + 9 CoA + 8 CO2 + octadecenoate + 7 H2O  (cytosol_0)
   Genes: unknown gene

423. glycogen synthase (ADPGlc), EC 2.4.1.21
   ADPglucose + glycogen(n-1) ⇌ ADP + Glycogen  (cytosol_0)
   Genes: fig|287.6629.peg.3406

424. 1 4 alpha glucan branching enzyme
   Phosphate + Glycogen ⇌ Glucose-1-phosphate + glycogen(n-1)  (cytosol_0)
   Genes: fig|287.6629.peg.3429